Path2Models BMID000000140552: One carbon pool by folate
Organism: Ureaplasma parvum serovar 3 (strain ATCC 27815 / 27 / NCTC 11736)
20 reactions and 7 genes.
The model assigns no subsystems; reactions are grouped by the KEGG pathway of their KEGG reaction, so a group may be only a fragment of its pathway. Arrows are two-way because the pipeline did not curate directions.

1. dihydrofolate:NADP+ oxidoreductase (MNXR2269_i), EC 1.5.1.3
   H(+) + NADPH + folate <-> dihydrofolate(2-) + NADP(+)  (intracellular)
   Genes: UPA3_RS00610 [UPA3_0119]

2. 5,6,7,8-tetrahydrofolate:NAD+ oxidoreductase (MNXR14705_i), EC 1.5.1.3
   H(+) + NADH(2-) + dihydrofolate(2-) <-> (6S)-5,6,7,8-tetrahydrofolate + NAD(+)  (intracellular)
   Genes: UPA3_RS00610 [UPA3_0119]

3. dihydrofolate:NAD+ oxidoreductase (MNXR14999_i), EC 1.5.1.3
   H(+) + NADH(2-) + folate <-> dihydrofolate(2-) + NAD(+)  (intracellular)
   Genes: UPA3_RS00610 [UPA3_0119]

4. 5,6,7,8-tetrahydrofolate:NADP+ oxidoreductase (MNXR1561_i), EC 1.5.1.3
   H(+) + dihydrofolate(2-) + NADPH <-> NADP(+) + (6S)-5,6,7,8-tetrahydrofolate  (intracellular)
   Genes: UPA3_RS00610 [UPA3_0119] or MetaCyc_GHAZ_120_MONOMER

5. 5,10-methylenetetrahydrofolate:NADP+ oxidoreductase (MNXR3642_i), EC 1.5.1.5
   (6R)-5,10-methylenetetrahydrofolate + NADP(+) <-> (6R)-5,10-methenyltetrahydrofolate + NADPH  (intracellular)
   Genes: UPA3_RS01775 [UPA3_0353] or MetaCyc_GHAZ_356_MONOMER

6. 5,10-Methenyltetrahydrofolate 5-hydrolase (decyclizing) (MNXR3641_i), EC 3.5.4.9, 6.3.4.3
   H2O + (6R)-5,10-methenyltetrahydrofolate <-> H(+) + 10-formyltetrahydrofolate(2-)  (intracellular)
   Genes: UPA3_RS01775 [UPA3_0353] or MetaCyc_GHAZ_356_MONOMER or MetaCyc_GHAZ_230_MONOMER

7. 10-Formyltetrahydrofolate:L-methionyl-tRNA N-formyltransferase (MNXR55425_i), EC 2.1.2.9
   (6S)-5,6,7,8-tetrahydrofolate + N-formylmethionyl-tRNA(fMet) <-> 10-formyltetrahydrofolate(2-) + Met-tRNA(Met)  (intracellular)
   Genes: fmt [UPA3_0482]

8. Formate:tetrahydrofolate ligase (ADP-forming) (MNXR2319_i), EC 3.5.4.9, 6.3.4.3
   ATP + formate + (6S)-5,6,7,8-tetrahydrofolate <-> 10-formyltetrahydrofolate(2-) + ADP + phosphate  (intracellular)
   Genes: UPA3_RS01150 [UPA3_0228] or MetaCyc_GHAZ_230_MONOMER

9. 10-Formyltetrahydrofolate:5'-phosphoribosylglycinamide formyltransferase (MNXR2551_i), EC 2.1.2.2
   H(+) + N(2)-formyl-N(1)-(5-phospho-D-ribosyl)glycinamide(2-) + (6S)-5,6,7,8-tetrahydrofolate <-> 10-formyltetrahydrofolate(2-) + N(1)-(5-phospho-D-ribosyl)glycinamide(1-)  (intracellular)
   Genes: UPA3_RS01150 [UPA3_0228]

10. 10-Formyltetrahydrofolate:5'-phosphoribosyl-5-amino-4-imidazolecarboxamide formyltransferase (MNXR588_i), EC 2.1.2.3
   10-formyltetrahydrofolate(2-) + 5-amino-1-(5-phospho-D-ribosyl)imidazole-4-carboxamide(2-) <-> 5-formamido-1-(5-phospho-D-ribosyl)imidazole-4-carboxamide(2-) + (6S)-5,6,7,8-tetrahydrofolate  (intracellular)
   Genes: UPA3_RS01150 [UPA3_0228]

11. 5,6,7,8-tetrahydrofolate:NAD+ oxidoreductase (MNXR14706_i), EC 1.5.1.3
   2 H(+) + 2 NADH(2-) + folate <-> (6S)-5,6,7,8-tetrahydrofolate + 2 NAD(+)  (intracellular)
   Genes: UPA3_RS00610 [UPA3_0119]

12. 5,10-methylenetetrahydrofolate:NAD+ oxidoreductase (MNXR3643_i), EC 1.5.1.15, 1.5.1.5
   (6R)-5,10-methylenetetrahydrofolate + NAD(+) <-> NADH(2-) + (6R)-5,10-methenyltetrahydrofolate  (intracellular)
   Genes: UPA3_RS01775 [UPA3_0353]

13. 5-methyltetrahydrofolate:NAD+ oxidoreductase (MNXR3644_i), EC 1.5.1.20
   H(+) + NADH(2-) + (6R)-5,10-methylenetetrahydrofolate <-> 5-methyltetrahydrofolate(2-) + NAD(+)  (intracellular)

14. Trimethylsulfonium:tetrahydrofolate N-methyltransferase (MNXR15078_i), EC 2.1.1.19
   H(+) + 5-methyltetrahydrofolate(2-) + dimethyl sulfide <-> trimethylsulfonium + (6S)-5,6,7,8-tetrahydrofolate  (intracellular)

15. 5,6,7,8-tetrahydrofolate:NADP+ oxidoreductase (MNXR14707_i), EC 1.5.1.3
   2 H(+) + 2 NADPH + folate <-> 2 NADP(+) + (6S)-5,6,7,8-tetrahydrofolate  (intracellular)
   Genes: UPA3_RS00610 [UPA3_0119]

16. 10-Formyltetrahydrofolate amidohydrolase (MNXR2317_i), EC 3.5.1.10
   H2O + 10-formyltetrahydrofolate(2-) <-> H(+) + formate + (6S)-5,6,7,8-tetrahydrofolate  (intracellular)

17. 5-Methyltetrahydrofolate:L-homocysteine S-methyltransferase (MNXR3495_i), EC 2.1.1.13, 2.1.1.14
   L-methionine zwitterion + (6S)-5,6,7,8-tetrahydrofolate <-> homocysteine zwitterion + 5-methyltetrahydrofolate(2-)  (intracellular)

18. 5-methyltetrahydrofolate:ferredoxin oxidoreductase (MNXR8683_i), EC 1.5.7.1
   2 H(+) + 2 reduced ferredoxin + (6R)-5,10-methylenetetrahydrofolate <-> 2 oxidized ferredoxin + 5-methyltetrahydrofolate(2-)  (intracellular)

19. 5,10-Methylenetetrahydrofolate:glycine hydroxymethyltransferase (MNXR2619_i), EC 2.1.2.1
   (6R)-5,10-methylenetetrahydrofolate + H2O + glycine <-> L-serine + (6S)-5,6,7,8-tetrahydrofolate  (intracellular)

20. 5,10-Methylenetetrahydrofolate:dUMP C-methyltransferase (MNXR5095_i), EC 2.1.1.45
   (6R)-5,10-methylenetetrahydrofolate + dUMP <-> dTMP + dihydrofolate(2-)  (intracellular)

Genes: UPA3_RS00610, MetaCyc_GHAZ_120_MONOMER, UPA3_RS01775, MetaCyc_GHAZ_356_MONOMER, MetaCyc_GHAZ_230_MONOMER, fmt, UPA3_RS01150